One subsystem of AGORA2 Helicobacter pylori NQ1712, a genome-scale metabolic model of Helicobacter pylori NQ1712, version 2.01: 10 reactions and 10 genes.
Reactions are grouped by the subsystem they have in other AGORA2 strains.

1. L-alanine dehydrogenase, EC 1.4.1.1
   L-alanine + H2O + NAD+ → H+ + NADH + Ammonium + Pyruvate  (cytoplasm)
   Genes: 981213.3.496.peg

2. Alanine Racemase, EC 5.1.1.1
   L-alanine ⇌ D-alanine  (cytoplasm)
   Genes: 981213.3.122.peg
   Rhea 20252; KEGG R00401; MetaNetX MNXR95693

3. D-alanine--D-alanine ligase (EC 6.3.2.4)
   2 D-alanine + ATP → ADP + D-Alanyl-D-alanine + H+ + phosphate  (cytoplasm)
   MetaNetX MNXR614

4. D-Amino acid dehydrogenase, EC 1.4.99.1
   D-alanine + FAD + H2O → FADH2 + Ammonium + Pyruvate  (cytoplasm)
   Genes: HPNQ1712_RS00635
   MetaNetX MNXR82105

5. Argininosuccinate Lyase, EC 4.3.2.1
   N(omega)-(L-Arginino)succinate ⇌ L-arginine + Fumarate  (cytoplasm)
   Genes: 981213.3.1112_25.peg
   Rhea 24023; KEGG R01086; MetaNetX MNXR95948

6. L Aspartate ammonia ligase ADP forming, irreversible
   L-aspartate + ATP + Ammonium → ADP + L-asparagine + H+ + phosphate  (cytoplasm)
   Genes: WP_001197155.1

7. L-Asparagine:hydroxylamine gamma-aspartyltransferase
   L-asparagine + H+ + Hydroxylamine ⇌ L-Aspartylhydroxamate + Ammonium  (cytoplasm)
   Genes: WP_000117401.1

8. L-Asparagine Amidohydrolase / Cyanoamino Acid Metabolism / Nitrogen Metabolism Ec:3.5.1.1 Ec:3.5.1.38
   L-asparagine + H2O → L-aspartate + Ammonium  (cytoplasm)
   Genes: 981213.3.262_15.peg
   MetaNetX MNXR81754

9. L-aspartase, EC 4.3.1.1
   L-aspartate → Fumarate + Ammonium  (cytoplasm)
   Genes: HPNQ1712_RS04185 or WP_001217509.1
   Rhea 16604; KEGG R00490; MetaNetX MNXR96099

10. Aspartate Transaminase, EC 2.6.1.1
   2-Oxoglutarate + L-aspartate ⇌ L-glutamate + Oxaloacetate  (cytoplasm)
   Genes: 981213.3.892.peg
   Rhea 21827; KEGG R00355; MetaNetX MNXR96079

Genes: 981213.3.496.peg, 981213.3.122.peg, 981213.3.1112_25.peg, WP_001197155.1, HPNQ1712_RS04185, WP_001217509.1, 981213.3.892.peg, HPNQ1712_RS00635, WP_000117401.1, 981213.3.262_15.peg

Subsystem: Alanine and aspartate metabolism